Reactions with no subsystem in Bacillus anthracis str. 'Ames Ancestor' (part 13 of 24)
Subsystem of Bacillus anthracis str. 'Ames Ancestor' SEED model (ModelSEED/ProjectNotebooks), a genome-scale metabolic model of Bacillus anthracis str. 'Ames Ancestor'. It holds 701 reactions and 564 genes.

reaction | equation | compartment | EC | gene rule | PMID
(continued) peg.416 and peg.417 and peg.418 and peg.419 and peg.420 and peg.421 and peg.422 and peg.423 and peg.424 and peg.425 and peg.426 and peg.427 and peg.428 and peg.429 and peg.430 and peg.431 and peg.432 and peg.433 and peg.438 and peg.439 and peg.440 and peg.442 and peg.446 and peg.447 and peg.4491 and peg.4504 and peg.4569 and peg.4622 and peg.4624 and peg.4637 and peg.4739 and peg.4740 and peg.4741 and peg.4840 and peg.4919 and peg.5224 and peg.5465 and peg.5598 and peg.5601 and peg.5603 and peg.5617 and peg.603 and peg.604 and peg.605 and peg.676) or (peg.2303 and peg.2309 and peg.2313 and peg.2502 and peg.319 and peg.341 and peg.3426 and peg.367 and peg.381 and peg.391 and peg.3923 and peg.393 and peg.3942 and peg.3954 and peg.3958 and peg.3972 and peg.3980 and peg.402 and peg.403 and peg.4036 and peg.404 and peg.409 and peg.410 and peg.413 and peg.414 and peg.415 and peg.416 and peg.417 and peg.418 and peg.419 and peg.420 and peg.421 and peg.422 and peg.423 and peg.424 and peg.425 and peg.426 and peg.427 and peg.428 and peg.429 and peg.430 and peg.431 and peg.432 and peg.433 and peg.438 and peg.439 and peg.440 and peg.442 and peg.4449 and peg.446 and peg.447 and peg.4491 and peg.4504 and peg.4569 and peg.4622 and peg.4624 and peg.4637 and peg.4739 and peg.4740 and peg.4741 and peg.4840 and peg.4843 and peg.4919 and peg.5465 and peg.5598 and peg.5601 and peg.5603 and peg.5617 and peg.603 and peg.604 and peg.605 and peg.676) or (peg.2303 and peg.2309 and peg.2313 and peg.2502 and peg.319 and peg.341 and peg.3426 and peg.367 and peg.381 and peg.391 and peg.3923 and peg.393 and peg.3942 and peg.3954 and peg.3958 and peg.3972 and peg.3980 and peg.402 and peg.403 and peg.4036 and peg.404 and peg.409 and peg.410 and peg.413 and peg.414 and peg.415 and peg.416 and peg.417 and peg.418 and peg.419 and peg.420 and peg.421 and peg.422 and peg.423 and peg.424 and peg.425 and peg.426 and peg.427 and peg.428 and peg.429 and peg.430 and peg.431 and peg.432 and peg.433 and peg.438 and peg.439 and peg.440 and peg.442 and peg.4449 and peg.446 and peg.447 and peg.4491 and peg.4504 and peg.4569 and peg.4622 and peg.4624 and peg.4637 and peg.4739 and peg.4740 and peg.4741 and peg.4840 and peg.4919 and peg.5224 and peg.5465 and peg.5598 and peg.5601 and peg.5603 and peg.5617 and peg.603 and peg.604 and peg.605 and peg.676) or (peg.2303 and peg.2309 and peg.2313 and peg.2502 and peg.319 and peg.341 and peg.3426 and peg.367 and peg.381 and peg.391 and peg.3923 and peg.393 and peg.3942 and peg.3954 and peg.3958 and peg.3972 and peg.3980 and peg.402 and peg.403 and peg.4036 and peg.404 and peg.409 and peg.410 and peg.413 and peg.414 and peg.415 and peg.416 and peg.417 and peg.418 and peg.419 and peg.420 and peg.421 and peg.422 and peg.423 and peg.424 and peg.425 and peg.426 and peg.427 and peg.428 and peg.429 and peg.430 and peg.431 and peg.432 and peg.433 and peg.438 and peg.439 and peg.440 and peg.442 and peg.446 and peg.447 and peg.4491 and peg.4504 and peg.4526 and peg.4569 and peg.4622 and peg.4624 and peg.4637 and peg.4739 and peg.4740 and peg.4741 and peg.4840 and peg.4843 and peg.4919 and peg.5465 and peg.5598 and peg.5601 and peg.5603 and peg.5617 and peg.603 and peg.604 and peg.605 and peg.676) or (peg.2303 and peg.2309 and peg.2313 and peg.2502 and peg.319 and peg.341 and peg.3426 and peg.367 and peg.381 and peg.391 and peg.3923 and peg.393 and peg.3942 and peg.3954 and peg.3958 and peg.3972 and peg.3980 and peg.402 and peg.403 and peg.4036 and peg.404 and peg.409 and peg.410 and peg.413 and peg.414 and peg.415 and peg.416 and peg.417 and peg.418 and peg.419 and peg.420 and peg.421 and peg.422 and peg.423 and peg.424 and peg.425 and peg.426 and peg.427 and peg.428 and peg.429 and peg.430 and peg.431 and peg.432 and peg.433 and peg.438 and peg.439 and peg.440 and peg.442 and peg.446 and peg.447 and peg.4491 and peg.4504 and peg.4526 and peg.4569 and peg.4622 and peg.4624 and peg.4637 and peg.4739 and peg.4740 and peg.4741 and peg.4840 and peg.4919 and peg.5224 and peg.5465 and peg.5598 and peg.5601 and peg.5603 and peg.5617 and peg.603 and peg.604 and peg.605 and peg.676) or (peg.2303 and peg.2309 and peg.2313 and peg.319 and peg.341 and peg.3426 and peg.367 and peg.381 and peg.391 and peg.3923 and peg.393 and peg.3934 and peg.3942 and peg.3954 and peg.3958 and peg.3972 and peg.398 and peg.3980 and peg.402 and peg.403 and peg.4036 and peg.404 and peg.409 and peg.410 and peg.413 and peg.414 and peg.415 and peg.416 and peg.417 and peg.418 and peg.419 and peg.420 and peg.421 and peg.422 and peg.423 and peg.424 and peg.425 and peg.426 and peg.427 and peg.428 and peg.429 and peg.430 and peg.431 and peg.432 and peg.433 and peg.438 and peg.439 and peg.440 and peg.442 and peg.446 and peg.447 and peg.4491 and peg.4504 and peg.4569 and peg.4622 and peg.4624 and peg.4637 and peg.4739 and peg.4740 and peg.4741 and peg.4754 and peg.4755 and peg.4757 and peg.4840 and peg.4843 and peg.4919 and peg.5465 and peg.5598 and peg.5601 and peg.5603 and peg.5617 and peg.603 and peg.604 and peg.605) or (peg.2303 and peg.2309 and peg.2313 and peg.319 and peg.341 and peg.3426 and peg.367 and peg.381 and peg.391 and peg.3923 and peg.393 and peg.3934 and peg.3942 and peg.3954 and peg.3958 and peg.3972 and peg.398 and peg.3980 and peg.402 and peg.403 and peg.4036 and peg.404 and peg.409 and peg.410 and peg.413 and peg.414 and peg.415 and peg.416 and peg.417 and peg.418 and peg.419 and peg.420 and peg.421 and peg.422 and peg.423 and peg.424 and peg.425 and peg.426 and peg.427 and peg.428 and peg.429 and peg.430 and peg.431 and peg.432 and peg.433 and peg.438 and peg.439 and peg.440 and peg.442 and peg.446 and peg.447 and peg.4491 and peg.4504 and peg.4569 and peg.4622 and peg.4624 and peg.4637 and peg.4739 and peg.4740 and peg.4741 and peg.4754 and peg.4755 and peg.4757 and peg.4840 and peg.4919 and peg.5224 and peg.5465 and peg.5598 and peg.5601 and peg.5603 and peg.5617 and peg.603 and peg.604 and peg.605) or (peg.2303 and peg.2309 and peg.2313 and peg.319 and peg.341 and peg.3426 and peg.367 and peg.381 and peg.391 and peg.3923 and peg.393 and peg.3934 and peg.3942 and peg.3954 and peg.3958 and peg.3972 and peg.3980 and peg.402 and peg.403 and peg.4036 and peg.404 and peg.409 and peg.410 and peg.413 and peg.414 and peg.415 and peg.416 and peg.417 and peg.418 and peg.419 and peg.420 and peg.421 and peg.422 and peg.423 and peg.424 and peg.425 and peg.426 and peg.427 and peg.428 and peg.429 and peg.430 and peg.431 and peg.432 and peg.433 and peg.438 and peg.439 and peg.440 and peg.442 and peg.4449 and peg.446 and peg.447 and peg.4491 and peg.4504 and peg.4569 and peg.4622 and peg.4624 and peg.4637 and peg.4739 and peg.4740 and peg.4741 and peg.4754 and peg.4755 and peg.4757 and peg.4840 and peg.4843 and peg.4919 and peg.5465 and peg.5598 and peg.5601 and peg.5603 and peg.5617 and peg.603 and peg.604 and peg.605) or (peg.2303 and peg.2309 and peg.2313 and peg.319 and peg.341 and peg.3426 and peg.367 and peg.381 and peg.391 and peg.3923 and peg.393 and peg.3934 and peg.3942 and peg.3954 and peg.3958 and peg.3972 and peg.3980 and peg.402 and peg.403 and peg.4036 and peg.404 and peg.409 and peg.410 and peg.413 and peg.414 and peg.415 and peg.416 and peg.417 and peg.418 and peg.419 and peg.420 and peg.421 and peg.422 and peg.423 and peg.424 and peg.425 and peg.426 and peg.427 and peg.428 and peg.429 and peg.430 and peg.431 and peg.432 and peg.433 and peg.438 and peg.439 and peg.440 and peg.442 and peg.4449 and peg.446 and peg.447 and peg.4491 and peg.4504 and peg.4569 and peg.4622 and peg.4624 and peg.4637 and peg.4739 and peg.4740 and peg.4741 and peg.4754 and peg.4755 and peg.4757 and peg.4840 and peg.4919 and peg.5224 and peg.5465 and peg.5598 and peg.5601 and peg.5603 and peg.5617 and peg.603 and peg.604 and peg.605) or (peg.2303 and peg.2309 and peg.2313 and peg.319 and peg.341 and peg.3426 and peg.367 and peg.381 and peg.391 and peg.3923 and peg.393 and peg.3934 and peg.3942 and peg.3954 and peg.3958 and peg.3972 and peg.3980 and peg.402 and peg.403 and peg.4036 and peg.404 and peg.409 and peg.410 and peg.413 and peg.414 and peg.415 and peg.416 and peg.417 and peg.418 and peg.419 and peg.420 and peg.421 and peg.422 and peg.423 and peg.424 and peg.425 and peg.426 and peg.427 and peg.428 and peg.429 and peg.430 and peg.431 and peg.432 and peg.433 and peg.438 and peg.439 and peg.440 and peg.442 and peg.446 and peg.447 and peg.4491 and peg.4504 and peg.4526 and peg.4569 and peg.4622 and peg.4624 and peg.4637 and peg.4739 and peg.4740 and peg.4741 and peg.4754 and peg.4755 and peg.4757 and peg.4840 and peg.4843 and peg.4919 and peg.5465 and peg.5598 and peg.5601 and peg.5603 and peg.5617 and peg.603 and peg.604 and peg.605) or (peg.2303 and peg.2309 and peg.2313 and peg.319 and peg.341 and peg.3426 and peg.367 and peg.381 and peg.391 and peg.3923 and peg.393 and peg.3934 and peg.3942 and peg.3954 and peg.3958 and peg.3972 and peg.3980 and peg.402 and peg.403 and peg.4036 and peg.404 and peg.409 and peg.410 and peg.413 and peg.414 and peg.415 and peg.416 and peg.417 and peg.418 and peg.419 and peg.420 and peg.421 and peg.422 and peg.423 and peg.424 and peg.425 and peg.426 and peg.427 and peg.428 and peg.429 and peg.430 and peg.431 and peg.432 and peg.433 and peg.438 and peg.439 and peg.440 and peg.442 and peg.446 and peg.447 and peg.4491 and peg.4504 and peg.4526 and peg.4569 and peg.4622 and peg.4624 and peg.4637 and peg.4739 and peg.4740 and peg.4741 and peg.4754 and peg.4755 and peg.4757 and peg.4840 and peg.4919 and peg.5224 and peg.5465 and peg.5598 and peg.5601 and peg.5603 and peg.5617 and peg.603 and peg.604 and peg.605) or (peg.2303 and peg.2309 and peg.2313 and peg.319 and peg.341 and peg.3426 and peg.367 and peg.381 and peg.391 and peg.3923 and peg.393 and peg.3942 and peg.3954 and peg.3958 and peg.3972 and peg.398 and peg.3980 and peg.402 and peg.403 and peg.4036 and peg.404 and peg.409 and peg.410 and peg.413 and peg.414 and peg.415 and peg.416 and peg.417 and peg.418 and peg.419 and peg.420 and peg.421 and peg.422 and peg.423 and peg.424 and peg.425 and peg.426 and peg.427 and peg.428 and peg.429 and peg.430 and peg.431 and peg.432 and peg.433 and peg.438 and peg.439 and peg.440 and peg.442 and peg.446 and peg.447 and peg.4491 and peg.4504 and peg.4569 and peg.4622 and peg.4624 and peg.4637 and peg.4739 and peg.4740 and peg.4741 and peg.4754 and peg.4755 and peg.4757 and peg.4840 and peg.4843 and peg.4919 and peg.5465 and peg.5598 and peg.5601 and peg.5603 and peg.5617 and peg.603 and peg.604 and peg.605 and peg.676) or (peg.2303 and peg.2309 and peg.2313 and peg.319 and peg.341 and peg.3426 and peg.367 and peg.381 and peg.391 and peg.3923 and peg.393 and peg.3942 and peg.3954 and peg.3958 and peg.3972 and peg.398 and peg.3980 and peg.402 and peg.403 and peg.4036 and peg.404 and peg.409 and peg.410 and peg.413 and peg.414 and peg.415 and peg.416 and peg.417 and peg.418 and peg.419 and peg.420 and peg.421 and peg.422 and peg.423 and peg.424 and peg.425 and peg.426 and peg.427 and peg.428 and peg.429 and peg.430 and peg.431 and peg.432 and peg.433 and peg.438 and peg.439 and peg.440 and peg.442 and peg.446 and peg.447 and peg.4491 and peg.4504 and peg.4569 and peg.4622 and peg.4624 and peg.4637 and peg.4739 and peg.4740 and peg.4741 and peg.4754 and peg.4755 and peg.4757 and peg.4840 and peg.4919 and peg.5224 and peg.5465 and peg.5598 and peg.5601 and peg.5603 and peg.5617 and peg.603 and peg.604 and peg.605 and peg.676) or (peg.2303 and peg.2309 and peg.2313 and peg.319 and peg.341 and peg.3426 and peg.367 and peg.381 and peg.391 and peg.3923 and peg.393 and peg.3942 and peg.3954 and peg.3958 and peg.3972 and peg.3980 and peg.402 and peg.403 and peg.4036 and peg.404 and peg.409 and peg.410 and peg.413 and peg.414 and peg.415 and peg.416 and peg.417 and peg.418 and peg.419 and peg.420 and peg.421 and peg.422 and peg.423 and peg.424 and peg.425 and peg.426 and peg.427 and peg.428 and peg.429 and peg.430 and peg.431 and peg.432 and peg.433 and peg.438 and peg.439 and peg.440 and peg.442 and peg.4449 and peg.446 and peg.447 and peg.4491 and peg.4504 and peg.4569 and peg.4622 and peg.4624 and peg.4637 and peg.4739 and peg.4740 and peg.4741 and peg.4754 and peg.4755 and peg.4757 and peg.4840 and peg.4843 and peg.4919 and peg.5465 and peg.5598 and peg.5601 and peg.5603 and peg.5617 and peg.603 and peg.604 and peg.605 and peg.676) or (peg.2303 and peg.2309 and peg.2313 and peg.319 and peg.341 and peg.3426 and peg.367 and peg.381 and peg.391 and peg.3923 and peg.393 and peg.3942 and peg.3954 and peg.3958 and peg.3972 and peg.3980 and peg.402 and peg.403 and peg.4036 and peg.404 and peg.409 and peg.410 and peg.413 and peg.414 and peg.415 and peg.416 and peg.417 and peg.418 and peg.419 and peg.420 and peg.421 and peg.422 and peg.423 and peg.424 and peg.425 and peg.426 and peg.427 and peg.428 and peg.429 and peg.430 and peg.431 and peg.432 and peg.433 and peg.438 and peg.439 and peg.440 and peg.442 and peg.4449 and peg.446 and peg.447 and peg.4491 and peg.4504 and peg.4569 and peg.4622 and peg.4624 and peg.4637 and peg.4739 and peg.4740 and peg.4741 and peg.4754 and peg.4755 and peg.4757 and peg.4840 and peg.4919 and peg.5224 and peg.5465 and peg.5598 and peg.5601 and peg.5603 and peg.5617 and peg.603 and peg.604 and peg.605 and peg.676) or (peg.2303 and peg.2309 and peg.2313 and peg.319 and peg.341 and peg.3426 and peg.367 and peg.381 and peg.391 and peg.3923 and peg.393 and peg.3942 and peg.3954 and peg.3958 and peg.3972 and peg.3980 and peg.402 and peg.403 and peg.4036 and peg.404 and peg.409 and peg.410 and peg.413 and peg.414 and peg.415 and peg.416 and peg.417 and peg.418 and peg.419 and peg.420 and peg.421 and peg.422 and peg.423 and peg.424 and peg.425 and peg.426 and peg.427 and peg.428 and peg.429 and peg.430 and peg.431 and peg.432 and peg.433 and peg.438 and peg.439 and peg.440 and peg.442 and peg.446 and peg.447 and peg.4491 and peg.4504 and peg.4526 and peg.4569 and peg.4622 and peg.4624 and peg.4637 and peg.4739 and peg.4740 and peg.4741 and peg.4754 and peg.4755 and peg.4757 and peg.4840 and peg.4843 and peg.4919 and peg.5465 and peg.5598 and peg.5601 and peg.5603 and peg.5617 and peg.603 and peg.604 and peg.605 and peg.676) or (peg.2303 and peg.2309 and peg.2313 and peg.319 and peg.341 and peg.3426 and peg.367 and peg.381 and peg.391 and peg.3923 and peg.393 and peg.3942 and peg.3954 and peg.3958 and peg.3972 and peg.3980 and peg.402 and peg.403 and peg.4036 and peg.404 and peg.409 and peg.410 and peg.413 and peg.414 and peg.415 and peg.416 and peg.417 and peg.418 and peg.419 and peg.420 and peg.421 and peg.422 and peg.423 and peg.424 and peg.425 and peg.426 and peg.427 and peg.428 and peg.429 and peg.430 and peg.431 and peg.432 and peg.433 and peg.438 and peg.439 and peg.440 and peg.442 and peg.446 and peg.447 and peg.4491 and peg.4504 and peg.4526 and peg.4569 and peg.4622 and peg.4624 and peg.4637 and peg.4739 and peg.4740 and peg.4741 and peg.4754 and peg.4755 and peg.4757 and peg.4840 and peg.4919 and peg.5224 and peg.5465 and peg.5598 and peg.5601 and peg.5603 and peg.5617 and peg.603 and peg.604 and peg.605 and peg.676) or (peg.2303 and peg.2309 and peg.2502 and peg.319 and peg.3396 and peg.341 and peg.3426 and peg.367 and peg.381 and peg.391 and peg.3923 and peg.393 and peg.3934 and peg.3942 and peg.3954 and peg.3958 and peg.3972 and peg.398 and peg.3980 and peg.402 and peg.403 and peg.4036 and peg.404 and peg.409 and peg.410 and peg.413 and peg.414 and peg.415 and peg.416 and peg.417 and peg.418 and peg.419 and peg.420 and peg.421 and peg.422 and peg.423 and peg.424 and peg.425 and peg.426 and peg.427 and peg.428 and peg.429 and peg.430 and peg.431 and peg.432 and peg.433 and peg.438 and peg.439 and peg.440 and peg.442 and peg.446 and peg.447 and peg.4491 and peg.4504 and peg.4569 and peg.4622 and peg.4624 and peg.4637 and peg.4739 and peg.4740 and peg.4741 and peg.4840 and peg.4843 and peg.4919 and peg.5465 and peg.5598 and peg.5601 and peg.5603 and peg.5617 and peg.603 and peg.604 and peg.605) or (peg.2303 and peg.2309 and peg.2502 and peg.319 and peg.3396 and peg.341 and peg.3426 and peg.367 and peg.381 and peg.391 and peg.3923 and peg.393 and peg.3934 and peg.3942 and peg.3954 and peg.3958 and peg.3972 and peg.398 and peg.3980 and peg.402 and peg.403 and peg.4036 and peg.404 and peg.409 and peg.410 and peg.413 and peg.414 and peg.415 and peg.416 and peg.417 and peg.418 and peg.419 and peg.420 and peg.421 and peg.422 and peg.423 and peg.424 and peg.425 and peg.426 and peg.427 and peg.428 and peg.429 and peg.430 and peg.431 and peg.432 and peg.433 and peg.438 and peg.439 and peg.440 and peg.442 and peg.446 and peg.447 and peg.4491 and peg.4504 and peg.4569 and peg.4622 and peg.4624 and peg.4637 and peg.4739 and peg.4740 and peg.4741 and peg.4840 and peg.4919 and peg.5224 and peg.5465 and peg.5598 and peg.5601 and peg.5603 and peg.5617 and peg.603 and peg.604 and peg.605) or (peg.2303 and peg.2309 and peg.2502 and peg.319 and peg.3396 and peg.341 and peg.3426 and peg.367 and peg.381 and peg.391 and peg.3923 and peg.393 and peg.3934 and peg.3942 and peg.3954 and peg.3958 and peg.3972 and peg.3980 and peg.402 and peg.403 and peg.4036 and peg.404 and peg.409 and peg.410 and peg.413 and peg.414 and peg.415 and peg.416 and peg.417 and peg.418 and peg.419 and peg.420 and peg.421 and peg.422 and peg.423 and peg.424 and peg.425 and peg.426 and peg.427 and peg.428 and peg.429 and peg.430 and peg.431 and peg.432 and peg.433 and peg.438 and peg.439 and peg.440 and peg.442 and peg.4449 and peg.446 and peg.447 and peg.4491 and peg.4504 and peg.4569 and peg.4622 and peg.4624 and peg.4637 and peg.4739 and peg.4740 and peg.4741 and peg.4840 and peg.4843 and peg.4919 and peg.5465 and peg.5598 and peg.5601 and peg.5603 and peg.5617 and peg.603 and peg.604 and peg.605) or (peg.2303 and peg.2309 and peg.2502 and peg.319 and peg.3396 and peg.341 and peg.3426 and peg.367 and peg.381 and peg.391 and peg.3923 and peg.393 and peg.3934 and peg.3942 and peg.3954 and peg.3958 and peg.3972 and peg.3980 and peg.402 and peg.403 and peg.4036 and peg.404 and peg.409 and peg.410 and peg.413 and peg.414 and peg.415 and peg.416 and peg.417 and peg.418 and peg.419 and peg.420 and peg.421 and peg.422 and peg.423 and peg.424 and peg.425 and peg.426 and peg.427 and peg.428 and peg.429 and peg.430 and peg.431 and peg.432 and peg.433 and peg.438 and peg.439 and peg.440 and peg.442 and peg.4449 and peg.446 and peg.447 and peg.4491 and peg.4504 and peg.4569 and peg.4622 and peg.4624 and peg.4637 and peg.4739 and peg.4740 and peg.4741 and peg.4840 and peg.4919 and peg.5224 and peg.5465 and peg.5598 and peg.5601 and peg.5603 and peg.5617 and peg.603 and peg.604 and peg.605) or (peg.2303 and peg.2309 and peg.2502 and peg.319 and peg.3396 and peg.341 and peg.3426 and peg.367 and peg.381 and peg.391 and peg.3923 and peg.393 and peg.3934 and peg.3942 and peg.3954 and peg.3958 and peg.3972 and peg.3980 and peg.402 and peg.403 and peg.4036 and peg.404 and peg.409 and peg.410 and peg.413 and peg.414 and peg.415 and peg.416 and peg.417 and peg.418 and peg.419 and peg.420 and peg.421 and peg.422 and peg.423 and peg.424 and peg.425 and peg.426 and peg.427 and peg.428 and peg.429 and peg.430 and peg.431 and peg.432 and peg.433 and peg.438 and peg.439 and peg.440 and peg.442 and peg.446 and peg.447 and peg.4491 and peg.4504 and peg.4526 and peg.4569 and peg.4622 and peg.4624 and peg.4637 and peg.4739 and peg.4740 and peg.4741 and peg.4840 and peg.4843 and peg.4919 and peg.5465 and peg.5598 and peg.5601 and peg.5603 and peg.5617 and peg.603 and peg.604 and peg.605) or (peg.2303 and peg.2309 and peg.2502 and peg.319 and peg.3396 and peg.341 and peg.3426 and peg.367 and peg.381 and peg.391 and peg.3923 and peg.393 and peg.3934 and peg.3942 and peg.3954 and peg.3958 and peg.3972 and peg.3980 and peg.402 and peg.403 and peg.4036 and peg.404 and peg.409 and peg.410 and peg.413 and peg.414 and peg.415 and peg.416 and peg.417 and peg.418 and peg.419 and peg.420 and peg.421 and peg.422 and peg.423 and peg.424 and peg.425 and peg.426 and peg.427 and peg.428 and peg.429 and peg.430 and peg.431 and peg.432 and peg.433 and peg.438 and peg.439 and peg.440 and peg.442 and peg.446 and peg.447 and peg.4491 and peg.4504 and peg.4526 and peg.4569 and peg.4622 and peg.4624 and peg.4637 and peg.4739 and peg.4740 and peg.4741 and peg.4840 and peg.4919 and peg.5224 and peg.5465 and peg.5598 and peg.5601 and peg.5603 and peg.5617 and peg.603 and peg.604 and peg.605) or (peg.2303 and peg.2309 and peg.2502 and peg.319 and peg.3396 and peg.341 and peg.3426 and peg.367 and peg.381 and peg.391 and peg.3923 and peg.393 and peg.3942 and peg.3954 and peg.3958 and peg.3972 and peg.398 and peg.3980 and peg.402 and peg.403 and peg.4036 and peg.404 and peg.409 and peg.410 and peg.413 and peg.414 and peg.415 and peg.416 and peg.417 and peg.418 and peg.419 and peg.420 and peg.421 and peg.422 and peg.423 and peg.424 and peg.425 and peg.426 and peg.427 and peg.428 and peg.429 and peg.430 and peg.431 and peg.432 and peg.433 and peg.438 and peg.439 and peg.440 and peg.442 and peg.446 and peg.447 and peg.4491 and peg.4504 and peg.4569 and peg.4622 and peg.4624 and peg.4637 and peg.4739 and peg.4740 and peg.4741 and peg.4840 and peg.4843 and peg.4919 and peg.5465 and peg.5598 and peg.5601 and peg.5603 and peg.5617 and peg.603 and peg.604 and peg.605 and peg.676) or (peg.2303 and peg.2309 and peg.2502 and peg.319 and peg.3396 and peg.341 and peg.3426 and peg.367 and peg.381 and peg.391 and peg.3923 and peg.393 and peg.3942 and peg.3954 and peg.3958 and peg.3972 and peg.398 and peg.3980 and peg.402 and peg.403 and peg.4036 and peg.404 and peg.409 and peg.410 and peg.413 and peg.414 and peg.415 and peg.416 and peg.417 and peg.418 and peg.419 and peg.420 and peg.421 and peg.422 and peg.423 and peg.424 and peg.425 and peg.426 and peg.427 and peg.428 and peg.429 and peg.430 and peg.431 and peg.432 and peg.433 and peg.438 and peg.439 and peg.440 and peg.442 and peg.446 and peg.447 and peg.4491 and peg.4504 and peg.4569 and peg.4622 and peg.4624 and peg.4637 and peg.4739 and peg.4740 and peg.4741 and peg.4840 and peg.4919 and peg.5224 and peg.5465 and peg.5598 and peg.5601 and peg.5603 and peg.5617 and peg.603 and peg.604 and peg.605 and peg.676) or (peg.2303 and peg.2309 and peg.2502 and peg.319 and peg.3396 and peg.341 and peg.3426 and peg.367 and peg.381 and peg.391 and peg.3923 and peg.393 and peg.3942 and peg.3954 and peg.3958 and peg.3972 and peg.3980 and peg.402 and peg.403 and peg.4036 and peg.404 and peg.409 and peg.410 and peg.413 and peg.414 and peg.415 and peg.416 and peg.417 and peg.418 and peg.419 and peg.420 and peg.421 and peg.422 and peg.423 and peg.424 and peg.425 and peg.426 and peg.427 and peg.428 and peg.429 and peg.430 and peg.431 and peg.432 and peg.433 and peg.438 and peg.439 and peg.440 and peg.442 and peg.4449 and peg.446 and peg.447 and peg.4491 and peg.4504 and peg.4569 and peg.4622 and peg.4624 and peg.4637 and peg.4739 and peg.4740 and peg.4741 and peg.4840 and peg.4843 and peg.4919 and peg.5465 and peg.5598 and peg.5601 and peg.5603 and peg.5617 and peg.603 and peg.604 and peg.605 and peg.676) or (peg.2303 and peg.2309 and peg.2502 and peg.319 and peg.3396 and peg.341 and peg.3426 and peg.367 and peg.381 and peg.391 and peg.3923 and peg.393 and peg.3942 and peg.3954 and peg.3958 and peg.3972 and peg.3980 and peg.402 and peg.403 and peg.4036 and peg.404 and peg.409 and peg.410 and peg.413 and peg.414 and peg.415 and peg.416 and peg.417 and peg.418 and peg.419 and peg.420 and peg.421 and peg.422 and peg.423 and peg.424 and peg.425 and peg.426 and peg.427 and peg.428 and peg.429 and peg.430 and peg.431 and peg.432 and peg.433 and peg.438 and peg.439 and peg.440 and peg.442 and peg.4449 and peg.446 and peg.447 and peg.4491 and peg.4504 and peg.4569 and peg.4622 and peg.4624 and peg.4637 and peg.4739 and peg.4740 and peg.4741 and peg.4840 and peg.4919 and peg.5224 and peg.5465 and peg.5598 and peg.5601 and peg.5603 and peg.5617 and peg.603 and peg.604 and peg.605 and peg.676) or (peg.2303 and peg.2309 and peg.2502 and peg.319 and peg.3396 and peg.341 and peg.3426 and peg.367 and peg.381 and peg.391 and peg.3923 and peg.393 and peg.3942 and peg.3954 and peg.3958 and peg.3972 and peg.3980 and peg.402 and peg.403 and peg.4036 and peg.404 and peg.409 and peg.410 and peg.413 and peg.414 and peg.415 and peg.416 and peg.417 and peg.418 and peg.419 and peg.420 and peg.421 and peg.422 and peg.423 and peg.424 and peg.425 and peg.426 and peg.427 and peg.428 and peg.429 and peg.430 and peg.431 and peg.432 and peg.433 and peg.438 and peg.439 and peg.440 and peg.442 and peg.446 and peg.447 and peg.4491 and peg.4504 and peg.4526 and peg.4569 and peg.4622 and peg.4624 and peg.4637 and peg.4739 and peg.4740 and peg.4741 and peg.4840 and peg.4843 and peg.4919 and peg.5465 and peg.5598 and peg.5601 and peg.5603 and peg.5617 and peg.603 and peg.604 and peg.605 and peg.676) or (peg.2303 and peg.2309 and peg.2502 and peg.319 and peg.3396 and peg.341 and peg.3426 and peg.367 and peg.381 and peg.391 and peg.3923 and peg.393 and peg.3942 and peg.3954 and peg.3958 and peg.3972 and peg.3980 and peg.402 and peg.403 and peg.4036 and peg.404 and peg.409 and peg.410 and peg.413 and peg.414 and peg.415 and peg.416 and peg.417 and peg.418 and peg.419 and peg.420 and peg.421 and peg.422 and peg.423 and peg.424 and peg.425 and peg.426 and peg.427 and peg.428 and peg.429 and peg.430 and peg.431 and peg.432 and peg.433 and peg.438 and peg.439 and peg.440 and peg.442 and peg.446 and peg.447 and peg.4491 and peg.4504 and peg.4526 and peg.4569 and peg.4622 and peg.4624 and peg.4637 and peg.4739 and peg.4740 and peg.4741 and peg.4840 and peg.4919 and peg.5224 and peg.5465 and peg.5598 and peg.5601 and peg.5603 and peg.5617 and peg.603 and peg.604 and peg.605 and peg.676) or (peg.2303 and peg.2309 and peg.2502 and peg.319 and peg.341 and peg.3426 and peg.367 and peg.381 and peg.391 and peg.3923 and peg.393 and peg.3934 and peg.3942 and peg.3954 and peg.3958 and peg.3972 and peg.398 and peg.3980 and peg.402 and peg.403 and peg.4036 and peg.404 and peg.409 and peg.410 and peg.413 and peg.414 and peg.415 and peg.416 and peg.417 and peg.418 and peg.419 and peg.420 and peg.421 and peg.422 and peg.423 and peg.424 and peg.425 and peg.426 and peg.427 and peg.428 and peg.429 and peg.430 and peg.431 and peg.432 and peg.433 and peg.438 and peg.439 and peg.440 and peg.442 and peg.446 and peg.447 and peg.4491 and peg.4504 and peg.4569 and peg.4583 and peg.4584 and peg.4622 and peg.4624 and peg.4637 and peg.4739 and peg.4740 and peg.4741 and peg.4840 and peg.4843 and peg.4919 and peg.5465 and peg.5598 and peg.5601 and peg.5603 and peg.5617 and peg.603 and peg.604 and peg.605) or (peg.2303 and peg.2309 and peg.2502 and peg.319 and peg.341 and peg.3426 and peg.367 and peg.381 and peg.391 and peg.3923 and peg.393 and peg.3934 and peg.3942 and peg.3954 and peg.3958 and peg.3972 and peg.398 and peg.3980 and peg.402 and peg.403 and peg.4036 and peg.404 and peg.409 and peg.410 and peg.413 and peg.414 and peg.415 and peg.416 and peg.417 and peg.418 and peg.419 and peg.420 and peg.421 and peg.422 and peg.423 and peg.424 and peg.425 and peg.426 and peg.427 and peg.428 and peg.429 and peg.430 and peg.431 and peg.432 and peg.433 and peg.438 and peg.439 and peg.440 and peg.442 and peg.446 and peg.447 and peg.4491 and peg.4504 and peg.4569 and peg.4583 and peg.4584 and peg.4622 and peg.4624 and peg.4637 and peg.4739 and peg.4740 and peg.4741 and peg.4840 and peg.4919 and peg.5224 and peg.5465 and peg.5598 and peg.5601 and peg.5603 and peg.5617 and peg.603 and peg.604 and peg.605) or (peg.2303 and peg.2309 and peg.2502 and peg.319 and peg.341 and peg.3426 and peg.367 and peg.381 and peg.391 and peg.3923 and peg.393 and peg.3934 and peg.3942 and peg.3954 and peg.3958 and peg.3972 and peg.3980 and peg.402 and peg.403 and peg.4036 and peg.404 and peg.409 and peg.410 and peg.413 and peg.414 and peg.415 and peg.416 and peg.417 and peg.418 and peg.419 and peg.420 and peg.421 and peg.422 and peg.423 and peg.424 and peg.425 and peg.426 and peg.427 and peg.428 and peg.429 and peg.430 and peg.431 and peg.432 and peg.433 and peg.438 and peg.439 and peg.440 and peg.442 and peg.4449 and peg.446 and peg.447 and peg.4491 and peg.4504 and peg.4569 and peg.4583 and peg.4584 and peg.4622 and peg.4624 and peg.4637 and peg.4739 and peg.4740 and peg.4741 and peg.4840 and peg.4843 and peg.4919 and peg.5465 and peg.5598 and peg.5601 and peg.5603 and peg.5617 and peg.603 and peg.604 and peg.605) or (peg.2303 and peg.2309 and peg.2502 and peg.319 and peg.341 and peg.3426 and peg.367 and peg.381 and peg.391 and peg.3923 and peg.393 and peg.3934 and peg.3942 and peg.3954 and peg.3958 and peg.3972 and peg.3980 and peg.402 and peg.403 and peg.4036 and peg.404 and peg.409 and peg.410 and peg.413 and peg.414 and peg.415 and peg.416 and peg.417 and peg.418 and peg.419 and peg.420 and peg.421 and peg.422 and peg.423 and peg.424 and peg.425 and peg.426 and peg.427 and peg.428 and peg.429 and peg.430 and peg.431 and peg.432 and peg.433 and peg.438 and peg.439 and peg.440 and peg.442 and peg.4449 and peg.446 and peg.447 and peg.4491 and peg.4504 and peg.4569 and peg.4583 and peg.4584 and peg.4622 and peg.4624 and peg.4637 and peg.4739 and peg.4740 and peg.4741 and peg.4840 and peg.4919 and peg.5224 and peg.5465 and peg.5598 and peg.5601 and peg.5603 and peg.5617 and peg.603 and peg.604 and peg.605) or (peg.2303 and peg.2309 and peg.2502 and peg.319 and peg.341 and peg.3426 and peg.367 and peg.381 and peg.391 and peg.3923 and peg.393 and peg.3934 and peg.3942 and peg.3954 and peg.3958 and peg.3972 and peg.3980 and peg.402 and peg.403 and peg.4036 and peg.404 and peg.409 and peg.410 and peg.413 and peg.414 and peg.415 and peg.416 and peg.417 and peg.418 and peg.419 and peg.420 and peg.421 and peg.422 and peg.423 and